The Consensus Genome-Scale Metabolic Model of Yeast (hongzhonglu/digital_cell_course): Biosynthesis of unsaturated fatty acids
Organism: Saccharomyces cerevisiae S288C
20 reactions and 4 genes.

reaction | equation | compartment | EC | gene rule | PMID
enoyl-ACP reductase (butanoyl-ACP) | H+ + NADPH + trans-but-2-enoyl-ACP => NADP(+) + butanoyl-ACP | mitochondrion | 1.3.1.104 | ETR1 [YBR026C] | 11509667
enoyl-ACP reductase (hexanoyl-ACP) | H+ + NADPH + trans-hex-2-enoyl-ACP => NADP(+) + hexanoyl-ACP | mitochondrion | 1.3.1.104 | ETR1 [YBR026C] | 11509667
enoyl-ACP reductase (octanoyl-ACP) | H+ + NADPH + trans-oct-2-enoyl-ACP => NADP(+) + octanoyl-ACP | mitochondrion | 1.3.1.104 | ETR1 [YBR026C] | 11509667
B-ketoacyl-CoA reductase ((S)-3-hydroxytetradecanoyl-CoA) | H+ + 3-oxotetradecanoyl-CoA + NADPH => NADP(+) + (S)-3-hydroxytetradecanoyl-CoA | endoplasmic reticulum membrane | 1.1.1.330 | IFA38 [YBR159W] | 22345606
B-ketoacyl-CoA reductase ((S)-3-hydroxypalmitoyl-CoA) | H+ + 3-oxopalmitoyl-CoA + NADPH => NADP(+) + (S)-3-hydroxypalmitoyl-CoA | endoplasmic reticulum membrane | 1.1.1.330 | IFA38 [YBR159W] | 22345606
B-ketoacyl-CoA reductase (3-hydroxyoctadecanoyl-CoA) | H+ + 3-oxooctadecanoyl-CoA + NADPH => NADP(+) + 3-hydroxyoctadecanoyl-CoA | endoplasmic reticulum membrane | 1.1.1.330 | IFA38 [YBR159W] | 22345606
B-ketoacyl-CoA reductase (3-hydroxyicosanoyl-CoA) | H+ + 3-oxoicosanoyl-CoA + NADPH => NADP(+) + 3-hydroxyicosanoyl-CoA | endoplasmic reticulum membrane | 1.1.1.330 | IFA38 [YBR159W] | 22345606
B-ketoacyl-CoA reductase (3-hydroxydocosanoyl-CoA) | H+ + 3-oxodocosanoyl-CoA + NADPH => NADP(+) + 3-hydroxydocosanoyl-CoA | endoplasmic reticulum membrane | 1.1.1.330 | IFA38 [YBR159W] | 22345606
B-ketoacyl-CoA reductase (3-hydroxytetracosanoyl-CoA) | H+ + 3-oxotetracosanoyl-CoA + NADPH => NADP(+) + 3-hydroxytetracosanoyl-CoA | endoplasmic reticulum membrane | 1.1.1.330 | IFA38 [YBR159W] | 22345606
B-ketoacyl-CoA reductase ((S)-3-hydroxyhexacosanoyl-CoA) | H+ + 3-oxohexacosanoyl-CoA + NADPH => NADP(+) + (S)-3-hydroxyhexacosanoyl-CoA | endoplasmic reticulum membrane | 1.1.1.330 | IFA38 [YBR159W] | 22345606
trans-2-enoyl-CoA reductase (n-C14:0CoA) | H+ + NADPH + trans-tetradec-2-enoyl-CoA => myristoyl-CoA + NADP(+) | endoplasmic reticulum membrane | 1.3.1.93 | TSC13 [YDL015C] | 22345606
trans-2-enoyl-CoA reductase (n-C16:0CoA) | H+ + NADPH + trans-hexadec-2-enoyl-CoA => palmitoyl-CoA + NADP(+) | endoplasmic reticulum membrane | 1.3.1.93 | TSC13 [YDL015C] | 22345606
palmitoyl-CoA desaturase (n-C16:0CoA -> n-C16:1CoA), ER membrane | H+ + palmitoyl-CoA + oxygen + NADH => 2 H2O + palmitoleoyl-CoA(4-) + NAD | endoplasmic reticulum membrane | 1.14.19.1 | OLE1 [YGL055W] | 22345606
trans-2-enoyl-CoA reductase (n-C18:0CoA) | H+ + NADPH + trans-octadec-2-enoyl-CoA => stearoyl-CoA + NADP(+) | endoplasmic reticulum membrane | 1.3.1.93 | TSC13 [YDL015C] | 22345606
stearoyl-CoA desaturase (n-C18:0CoA -> n-C18:1CoA), ER membrane | H+ + stearoyl-CoA + oxygen + NADH => 2 H2O + NAD + oleoyl-CoA | endoplasmic reticulum membrane | 1.14.19.1 | OLE1 [YGL055W] | 22345606
trans-2-enoyl-CoA reductase (n-C20:0CoA) | H+ + NADPH + trans-icos-2-enoyl-CoA => icosanoyl-CoA + NADP(+) | endoplasmic reticulum membrane | 1.3.1.93 | TSC13 [YDL015C] | 22345606
trans-2-enoyl-CoA reductase (n-C22:0CoA) | H+ + NADPH + trans-docos-2-enoyl-CoA => docosanoyl-CoA + NADP(+) | endoplasmic reticulum membrane | 1.3.1.93 | TSC13 [YDL015C] | 22345606
trans-2-enoyl-CoA reductase (n-C24:0CoA) | H+ + NADPH + trans-tetracos-2-enoyl-CoA => tetracosanoyl-CoA + NADP(+) | endoplasmic reticulum membrane | 1.3.1.93 | TSC13 [YDL015C] | 22345606
trans-2-enoyl-CoA reductase (n-C26:0CoA) | H+ + NADPH + trans-hexacos-2-enoyl-CoA => NADP(+) + hexacosanoyl-CoA | endoplasmic reticulum membrane | 1.3.1.93 | TSC13 [YDL015C] | 22345606
palmitoyl-CoA hydrolase | H2O + trans-2,cis-9-octadecadienoyl-CoA => coenzyme A + H+ + (9Z,12Z)-octadecadienoate | cytoplasm | 3.1.2.-, 3.1.2.2 | - | -